Bacterial secretion system - Ehrlichia chaffeensis Saint Vincent
KEGG pathway echv03070
Organism: Ehrlichia chaffeensis Saint Vincent (Prokaryotes > Bacteria > Alphaproteobacteria > Ehrlichia)
Derived from the reference map by orthology, which does not show that the pathway is active here.
Class: Environmental Information Processing > Membrane transport

## Genes
  ECHSTV_0143: type I secretion outer membrane , TolC family protein [K12340]
  secD (ECHSTV_0075): protein-export membrane protein SecD [K03072]
  secF (ECHSTV_0972): protein-export membrane protein SecF [K03074]
  secE (ECHSTV_0198): preprotein translocase, SecE subunit [K03073]
  secG (ECHSTV_0907): preprotein translocase, SecG subunit [K03075]
  secY (ECHSTV_0679): preprotein translocase, SecY subunit [K03076]
  yajC (ECHSTV_0153): preprotein translocase, YajC subunit [K03210]
  yidC (ECHSTV_0350): membrane protein insertase, YidC/Oxa1 family [K03217]
  secA (ECHSTV_0038): preprotein translocase, SecA subunit [K03070; EC 7.4.2.8]
  ftsY (ECHSTV_0070): signal recognition particle-docking protein FtsY [K03110]
  secB (ECHSTV_0852): protein-export chaperone SecB [K03071]
  ffh (ECHSTV_0636): signal recognition particle protein [K03106; EC 3.6.5.4]
  tatA (ECHSTV_0293): twin arginine-targeting translocase, TatA/E family protein [K03116]
  tatC (ECHSTV_0554): twin arginine-targeting protein translocase TatC [K03118]
  ECHSTV_0617: type IV secretory pathway, VirB3-like family protein [K03198]
  ECHSTV_0864: P-type conjugative transfer protein VirB9 [K03204]
  ECHSTV_1016: P-type conjugative transfer protein VirB9 [K03204]
  ECHSTV_0612: trbL/VirB6 plasmid conjugal transfer family protein [K03201]
  ECHSTV_0613: trbL/VirB6 plasmid conjugal transfer family protein [K03201]
  ECHSTV_0614: trbL/VirB6 plasmid conjugal transfer family protein [K03201]
  ECHSTV_0615: trbL/VirB6 plasmid conjugal transfer family protein [K03201]
  ECHSTV_0536: virB8 family protein [K03203]
  ECHSTV_1015: virB8 family protein [K03203]
  ECHSTV_1017: bacterial conjugation TrbI-like family protein [K03195]
  ECHSTV_0130: AAA-like domain protein [K03199; EC 7.4.2.8]
  ECHSTV_0616: type IV secretion/conjugal transfer ATPase, VirB4 family protein [K03199; EC 7.4.2.8]
  virB11 (ECHSTV_1018): P-type DNA transfer ATPase VirB11 [K03196; EC 7.4.2.8]
  ECHSTV_1019: type IV secretory system Conjugative DNA transfer family protein [K03205; EC 7.4.2.8]
